inulin degradation in an organism or community that the file does not name
Subsystem of BO (cumbof/muODE), a genome-scale metabolic model of an organism or community that the file does not name. It holds 5 reactions and 2 genes.

reaction | equation | compartment | EC | gene rule | PMID
Raffinose fructohydrolase | H2O + Melitose → D-Fructose + Melibiose | cytosol | 3.2.1.26, 3.2.1.48 | CP012938_1_1795 or CP012938_1_1801 | -
Stachyose fructohydrolase | H2O + Stachyose → D-Fructose + Manninotriose | cytosol | 3.2.1.26, 3.2.1.48 | CP012938_1_1795 or CP012938_1_1801 | -
Sucrose 6-phosphate fructohydrolase | H2O + 6-Phosphosucrose → D-glucose-6-phosphate + D-Fructose | cytosol | 3.2.1.26, 3.2.1.48 | CP012938_1_1795 or CP012938_1_1801 | -
sucrose alpha-glucohydrolase | H2O + Sucrose → ALPHA-D-GLUCOSE + FRUCTOSE | cytosol | 3.2.1.26, 3.2.1.48 | CP012938_1_1795 or CP012938_1_1801 | -
R06102 | H2O + 6-Phosphosucrose → 6-O-phosphonato-alpha-D-glucopyranose + FRUCTOSE | cytosol | 3.2.1.26, 3.2.1.48 | CP012938_1_1795 or CP012938_1_1801 | -